A KEGG organism pathway
Organism: Propithecus coquereli (Coquerel's sifaka) (Eukaryotes > Animals > Mammals > Primates) (part 5 of 13)
Genes are placed on KEGG's reference pathway by orthology. The organism may not use every step.

[Reaction sequence 68]
3. (Gal)2 (GalNAc)1 (GlcA)2 (Xyl)1 (Ser)1 <=> (Gal)2 (GalNAc)2 (GlcA)2 (Xyl)1 (Ser)1. UDP-N-acetyl-D-galactosamine + G00159 <=> UDP + G00160 (R05932, EC 2.4.1.175). Catalysed by chondroitin polymerizing factor: CHPF; chondroitin sulfate synthase: CHSY1, CHSY3.

[Reaction sequence 69]
1. (Gal)2 (GlcA)1 (Xyl)1 (Ser)1 <=> (Gal)2 (GlcA)1 (GlcNAc)1 (Xyl)1 (Ser)1. UDP-N-acetyl-D-glucosamine + G00157 <=> UDP + G00162 (R05930, EC 2.4.1.223). Catalysed by alpha-1,4-N-acetylglucosaminyltransferase EXTL2: EXTL2 (105818802); alpha-1,4-N-acetylglucosaminyltransferase EXTL3: EXTL3 (105818825).
2. (Gal)2 (GlcA)1 (GlcNAc)1 (Xyl)1 (Ser)1 <=> (Gal)2 (GlcA)2 (GlcNAc)1 (Xyl)1 (Ser)1. UDP-D-glucuronate + G00162 <=> UDP + G00163 (R05935, EC 2.4.1.225). Catalysed by glucuronyl/N-acetylglucosaminyl transferase EXT1: EXT1 (105812176); glucuronyl/N-acetylglucosaminyl transferase EXT2: EXT2 (105819145).
3. (Gal)2 (GlcA)2 (GlcNAc)1 (Xyl)1 (Ser)1 <=> (Gal)2 (GlcA)2 (GlcNAc)2 (Xyl)1 (Ser)1. UDP-N-acetyl-D-glucosamine + G00163 <=> UDP + G00164 (R05936, EC 2.4.1.224). Catalysed by alpha-1,4-N-acetylglucosaminyltransferase EXTL1: EXTL1 (105811644); alpha-1,4-N-acetylglucosaminyltransferase EXTL3: EXTL3.

[Reaction sequence 70]
1. L-Arginine <=> Guanidinoacetate. L-Arginine + Glycine <=> L-Ornithine + Guanidinoacetate (R00565, EC 2.1.4.1). Catalysed by glycine amidinotransferase: GATM (105814457).
2. Guanidinoacetate <=> Creatine. S-Adenosyl-L-methionine + Guanidinoacetate <=> S-Adenosyl-L-homocysteine + Creatine (R01883, EC 2.1.1.2). Catalysed by guanidinoacetate N-methyltransferase: GAMT (105811288).
3. Creatine <=> Phosphocreatine. ATP + Creatine <=> ADP + Phosphocreatine (R01881, EC 2.7.3.2). Catalysed by creatine kinase: CKB (105812604), 105814396, CKMT2 (105826533); creatine kinase M-type: CKM (105817664).
4. Phosphocreatine <=> Creatinine. Phosphocreatine <=> Creatinine + Orthophosphate (R07420). Non-enzymatic.

[Reaction sequence 71]
1. Cholic acid <=> Choloyl-CoA. ATP + Cholic acid + CoA <=> AMP + Diphosphate + Choloyl-CoA (R02794, EC 6.2.1.7). Catalysed by solute carrier family 27 (fatty acid transporter), member 5: SLC27A5 (105819607).
2. Choloyl-CoA <=> Taurocholate. Choloyl-CoA + Taurine <=> CoA + Taurocholate (R03720, EC 2.3.1.65). Catalysed by bile acid-CoA:amino acid N-acyltransferase: BAAT (105805378), 105805407.
3. From the product of step 1: Choloyl-CoA <=> Glycocholate. Choloyl-CoA + Glycine <=> CoA + Glycocholate (R03718, EC 2.3.1.65). Catalysed by bile acid-CoA:amino acid N-acyltransferase: BAAT, 105805407.

[Reaction sequence 72]
1. L-Glutamate <=> L-Glutamyl 5-phosphate. ATP + L-Glutamate <=> ADP + L-Glutamyl 5-phosphate (R00239, EC 2.7.2.11). Catalysed by delta-1-pyrroline-5-carboxylate synthetase: ALDH18A1 (105818486).
2. L-Glutamyl 5-phosphate <=> L-Glutamate 5-semialdehyde. L-Glutamate 5-semialdehyde + Orthophosphate + NADP+ <=> L-Glutamyl 5-phosphate + NADPH + H+ (R03313, EC 1.2.1.41). Catalysed by delta-1-pyrroline-5-carboxylate synthetase: ALDH18A1.
3. L-Glutamate 5-semialdehyde <=> (S)-1-Pyrroline-5-carboxylate. L-Glutamate 5-semialdehyde <=> (S)-1-Pyrroline-5-carboxylate + H2O (R03314). Non-enzymatic.
4. (S)-1-Pyrroline-5-carboxylate <=> L-Proline. Reaction R01251 (PYCR2, PYCR3, PYCR1), as in step 3 of reaction sequence 62.

[Reaction sequence 73]
1. Triacylglycerol <=> 1,2-Diacyl-sn-glycerol. Triacylglycerol + H2O <=> 1,2-Diacyl-sn-glycerol + Fatty acid (R02250, EC 3.1.1.3). Catalysed by bile salt-stimulated lipase: CEL (105806508); patatin-like phospholipase domain-containing protein 3: PNPLA3 (105826283); pancreatic triacylglycerol lipase: PNLIP (105825972); pancreatic lipase-related protein 1: PNLIPRP1 (105826001); pancreatic lipase-related protein 2: PNLIPRP2 (105825970); pancreatic lipase-related protein 3: PNLIPRP3 (105825973); gastric triacylglycerol lipase: LIPF (105822693); patatin-like phospholipase domain-containing protein 2: PNPLA2 (105816532); hepatic triacylglycerol lipase: LIPC (105821337); endothelial lipase: LIPG (105808903).
2. 1,2-Diacyl-sn-glycerol <=> 1-Acylglycerol. 1,2-Diacyl-sn-glycerol + H2O <=> 1-Acylglycerol + Fatty acid (R02687, EC 3.1.1.3). Catalysed by bile salt-stimulated lipase: CEL; patatin-like phospholipase domain-containing protein 3: PNPLA3; pancreatic triacylglycerol lipase: PNLIP; pancreatic lipase-related protein 1: PNLIPRP1; pancreatic lipase-related protein 2: PNLIPRP2; pancreatic lipase-related protein 3: PNLIPRP3; gastric triacylglycerol lipase: LIPF; patatin-like phospholipase domain-containing protein 2: PNPLA2; hepatic triacylglycerol lipase: LIPC; endothelial lipase: LIPG.
3. 1-Acylglycerol <=> Glycerol. 1-Acylglycerol + H2O <=> Glycerol + Fatty acid (R01351, EC 3.1.1.23). Catalysed by acylglycerol lipase: 105826840; abhydrolase domain-containing protein 16A: ABHD16A (105817892).

[Reaction sequence 74]
1. Propanoyl-CoA <=> (S)-Methylmalonyl-CoA. ATP + Propanoyl-CoA + HCO3- <=> ADP + Orthophosphate + (S)-Methylmalonyl-CoA (R01859, EC 6.4.1.3). Catalysed by propionyl-CoA carboxylase alpha subunit: PCCA (105810436); propionyl-CoA carboxylase beta subunit: PCCB (105825539).
2. (S)-Methylmalonyl-CoA <=> (R)-Methylmalonyl-CoA. (R)-Methylmalonyl-CoA <=> (S)-Methylmalonyl-CoA (R02765, EC 5.1.99.1). Catalysed by methylmalonyl-CoA/ethylmalonyl-CoA epimerase: MCEE (105808950).
3. (R)-Methylmalonyl-CoA <=> Succinyl-CoA (R00833, EC 5.4.99.2). Catalysed by methylmalonyl-CoA mutase: MMUT (105826673).

[Reaction sequence 75]
1. Choline <=> Betaine aldehyde. Choline + Acceptor <=> Betaine aldehyde + Reduced acceptor (R01025, EC 1.1.99.1). Catalysed by choline dehydrogenase: CHDH (105805320).
2. Betaine aldehyde <=> Betaine. Betaine aldehyde + NAD+ + H2O <=> Betaine + NADH + 2 H+ (R02565, EC 1.2.1.8). Catalysed by aldehyde dehydrogenase family 7 member A1: ALDH7A1. Alternatively: Betaine aldehyde + NADP+ + H2O <=> Betaine + NADPH + 2 H+ (R02566, EC 1.2.1.8). Catalysed by aldehyde dehydrogenase family 7 member A1: ALDH7A1.

[Reaction sequence 76]
1. Lactosylceramide <=> GM3. CMP-N-acetylneuraminate + Lactosylceramide <=> CMP + GM3 (R05937, EC 2.4.3.9). Catalysed by lactosylceramide alpha-2,3-sialyltransferase (sialyltransferase 9): ST3GAL5 (105810293).
2. GM3 <=> GD3. CMP-N-acetylneuraminate + GM3 <=> CMP + GD3 (R05940, EC 2.4.3.8). Catalysed by alpha-N-acetylneuraminate alpha-2,8-sialyltransferase (sialyltransferase 8A): ST8SIA1 (105807576).
3. GD3 <=> GT3. CMP-N-acetylneuraminate + GD3 <=> CMP + GT3 (R05947, EC 2.4.3.8). Catalysed by alpha-N-acetyl-neuraminate alpha-2,8-sialyltransferase (sialyltransferase 8E): ST8SIA5 (105808896); alpha-N-acetylneuraminate alpha-2,8-sialyltransferase (sialyltransferase 8A): ST8SIA1.

[Reaction sequence 77]
1. Choline <=> Choline phosphate. ATP + Choline <=> ADP + Choline phosphate (R01021, EC 2.7.1.32). Catalysed by choline/ethanolamine kinase: CHKB (105813941), CHKA (105827454).
2. Choline phosphate <=> CDP-choline. CTP + Choline phosphate <=> Diphosphate + CDP-choline (R01890, EC 2.7.7.15). Catalysed by choline-phosphate cytidylyltransferase: PCYT1A (105808100), PCYT1B (105819982).
3. CDP-choline <=> Phosphatidylcholine. CDP-choline + 1,2-Diacyl-sn-glycerol <=> CMP + Phosphatidylcholine (R01321, EC 2.7.8.2). Catalysed by diacylglycerol cholinephosphotransferase: CHPT1 (105815131); choline/ethanolamine phosphotransferase: CEPT1 (105822088).

[Reaction sequence 78]
1. Phosphatidylethanolamine <=> Phosphatidyl-N-methylethanolamine. S-Adenosyl-L-methionine + Phosphatidylethanolamine <=> S-Adenosyl-L-homocysteine + Phosphatidyl-N-methylethanolamine (R02056, EC 2.1.1.17). Catalysed by phosphatidylethanolamine/phosphatidyl-N-methylethanolamine N-methyltransferase: PEMT (105826972).
2. Phosphatidyl-N-methylethanolamine <=> Phosphatidyl-N-dimethylethanolamine. S-Adenosyl-L-methionine + Phosphatidyl-N-methylethanolamine <=> S-Adenosyl-L-homocysteine + Phosphatidyl-N-dimethylethanolamine (R03424, EC 2.1.1.71). Catalysed by phosphatidylethanolamine/phosphatidyl-N-methylethanolamine N-methyltransferase: PEMT.
3. Phosphatidyl-N-dimethylethanolamine <=> Phosphatidylcholine. S-Adenosyl-L-methionine + Phosphatidyl-N-dimethylethanolamine <=> S-Adenosyl-L-homocysteine + Phosphatidylcholine (R01320, EC 2.1.1.71). Catalysed by phosphatidylethanolamine/phosphatidyl-N-methylethanolamine N-methyltransferase: PEMT.

[Reaction sequence 79]
1. Ethanolamine <=> Ethanolamine phosphate. ATP + Ethanolamine <=> ADP + Ethanolamine phosphate (R01468, EC 2.7.1.82). Catalysed by ethanolamine kinase: ETNK1 (105807552), ETNK2 (105821201); choline/ethanolamine kinase: CHKB, CHKA.
2. Ethanolamine phosphate <=> CDP-ethanolamine. CTP + Ethanolamine phosphate <=> Diphosphate + CDP-ethanolamine (R02038, EC 2.7.7.14). Catalysed by ethanolamine-phosphate cytidylyltransferase: PCYT2 (105820026).
3. CDP-ethanolamine <=> Phosphatidylethanolamine. CDP-ethanolamine + 1,2-Diacyl-sn-glycerol <=> CMP + Phosphatidylethanolamine (R02057, EC 2.7.8.1). Catalysed by ethanolaminephosphotransferase: SELENOI (105816965); choline/ethanolamine phosphotransferase: CEPT1.

[Reaction sequence 80 (genes listed for only part of it)]
1. D-Glucose 1-phosphate <=> UDP-glucose. Reaction R00289 (UGP2), as in step 1 of reaction sequence 24.
2. UDP-glucose <=> Amylose. UDP-glucose + Amylose <=> UDP + Amylose (R00292, EC 2.4.1.11). Catalysed by glycogen synthase: GYS2 (105807559), GYS1 (105809313); glycogenin: GYG1 (105809159), GYG2 (105820337).
3. From the substrate of step 1: D-Glucose 1-phosphate <=> ADP-glucose. Reaction R00948. No gene is listed for this step.
4. ADP-glucose <=> Amylose. Reaction R02421. No gene is listed for this step.
5. Amylose <=> Starch (R02110, EC 2.4.1.18). Catalysed by 1,4-alpha-glucan branching enzyme: GBE1 (105810714).

[Reaction sequence 81]
1. Octanoyl-[acp] <=> [Glycine cleavage system H]-N6-octanoyl-L-lysine. Octanoyl-[acp] + Glycine cleavage system H <=> [Glycine cleavage system H]-N6-octanoyl-L-lysine + Acyl-carrier protein (R12428, EC 2.3.1.181). Catalysed by lipoyl(octanoyl) transferase 2: LIPT2 (105811417).
2. [Glycine cleavage system H]-N6-octanoyl-L-lysine <=> Dihydrolipoylprotein. [Glycine cleavage system H]-N6-octanoyl-L-lysine + [Fe-S] cluster scaffold protein carrying a [4Fe-4S]2+ cluster + 2 S-Adenosyl-L-methionine + 2 Reduced [2Fe-2S] ferredoxin + 8 H+ <=> Dihydrolipoylprotein + [Fe-S] cluster scaffold protein + 2 Hydrogen sulfide + 4 Fe2+ + 2 L-Methionine + 2 5'-Deoxyadenosine + 2 Oxidized [2Fe-2S] ferredoxin (R12424, EC 2.8.1.8). Catalysed by lipoyl synthase: LIAS (105810502).
3. Dihydrolipoylprotein <=> Enzyme N6-(dihydrolipoyl)lysine. Dihydrolipoylprotein + Lipoyl-carrier protein E2 <=> Glycine cleavage system H + Enzyme N6-(dihydrolipoyl)lysine (R12432, EC 2.3.1.204). Catalysed by lipoyltransferase 1: LIPT1 (105808335).

[Reaction sequence 82]
1. Betaine <=> N,N-Dimethylglycine. Betaine + L-Homocysteine <=> N,N-Dimethylglycine + L-Methionine (R02821, EC 2.1.1.5). Catalysed by betaine-homocysteine S-methyltransferase: BHMT (105826595).
2. N,N-Dimethylglycine <=> Sarcosine. N,N-Dimethylglycine + Tetrahydrofolate + Electron-transferring flavoprotein <=> Sarcosine + 5,10-Methylenetetrahydrofolate + Reduced electron-transferring flavoprotein (R01565, EC 1.5.8.4). Catalysed by dimethylglycine dehydrogenase: DMGDH (105826497).
3. Sarcosine <=> Glycine. Sarcosine + Tetrahydrofolate + Electron-transferring flavoprotein <=> Glycine + 5,10-Methylenetetrahydrofolate + Reduced electron-transferring flavoprotein (R00611, EC 1.5.8.3). Catalysed by sarcosine dehydrogenase: SARDH (105826695).

[Reaction sequence 83]
1. D-Mannose <=> D-Mannose 6-phosphate. ATP + D-Mannose <=> ADP + D-Mannose 6-phosphate (R01326, EC 2.7.1.1). Catalysed by hexokinase: HK1, HKDC1, HK3, HK2.
2. D-Mannose 6-phosphate <=> D-Mannose 1-phosphate (R01818, EC 5.4.2.8). Catalysed by phosphomannomutase: PMM1 (105805229), PMM2 (105813074).
3. D-Mannose 1-phosphate <=> GDP-mannose. GTP + D-Mannose 1-phosphate <=> Diphosphate + GDP-mannose (R00885, EC 2.7.7.13). Catalysed by mannose-1-phosphate guanylyltransferase: GMPPA (105808802), GMPPB (105823928).

[Reaction sequence 84 (genes listed for only part of it)]
1. Putrescine <=> N-Acetylputrescine. Reaction R01156. No gene is listed for this step.
2. N-Acetylputrescine <=> N4-Acetylaminobutanal. N-Acetylputrescine + H2O + Oxygen <=> N4-Acetylaminobutanal + Ammonia + Hydrogen peroxide (R04025, EC 1.4.3.4). Catalysed by monoamine oxidase: MAOB (105809033), MAOA (105809065).
3. N4-Acetylaminobutanal <=> 4-Acetamidobutanoate. N4-Acetylaminobutanal + NAD+ + H2O <=> 4-Acetamidobutanoate + NADH + H+ (R05050, EC 1.2.1.3). Catalysed by aldehyde dehydrogenase (NAD+): ALDH1B1 (105805413), ALDH3A2 (105816104), ALDH2 (105825631); aldehyde dehydrogenase family 9 member A1: ALDH9A1 (105806446); aldehyde dehydrogenase family 7 member A1: ALDH7A1.
4. 4-Acetamidobutanoate <=> 4-Aminobutanoate. Reaction R01987. No gene is listed for this step.

[Reaction sequence 85]
1. N-Acylsphingosine <=> Glucosylceramide. UDP-glucose + N-Acylsphingosine <=> UDP + Glucosylceramide (R01497, EC 2.4.1.80). Catalysed by ceramide glucosyltransferase: UGCG (105807748).
2. Glucosylceramide <=> Lactosylceramide. Glucosylceramide + UDP-alpha-D-galactose <=> Lactosylceramide + UDP (R03354, EC 2.4.1.274). Catalysed by beta-1,4-galactosyltransferase 6: B4GALT6 (105820141); beta-1,4-galactosyltransferase 5: B4GALT5 (105818615).

[Reaction sequence 86]
1. L-Glutamate <=> gamma-L-Glutamyl-L-cysteine. ATP + L-Glutamate + L-Cysteine <=> ADP + Orthophosphate + gamma-L-Glutamyl-L-cysteine (R00894, EC 6.3.2.2). Catalysed by glutamate---cysteine ligase catalytic subunit: GCLC (105813804); glutamate---cysteine ligase regulatory subunit: GCLM (105823799).
2. gamma-L-Glutamyl-L-cysteine <=> Glutathione. ATP + gamma-L-Glutamyl-L-cysteine + Glycine <=> ADP + Orthophosphate + Glutathione (R00497, EC 6.3.2.3). Catalysed by glutathione synthase: GSS (105827616).

[Reaction sequence 87]
1. 7-Dehydrocholesterol <=> Vitamin D3. 7-Dehydrocholesterol + hn <=> Vitamin D3 (R03311). Non-enzymatic.
2. Vitamin D3 <=> Calcidiol. Calcidiol + [Oxidized NADPH---hemoprotein reductase] + H2O <=> Vitamin D3 + [Reduced NADPH---hemoprotein reductase] + Oxygen (R03611, EC 1.14.14.24). Catalysed by vitamin D 25-hydroxylase: CYP2R1 (105818445).
3. Calcidiol <=> Calcitriol. Calcidiol + 2 Reduced adrenal ferredoxin + 2 H+ + Oxygen <=> Calcitriol + Oxidized adrenal ferredoxin + H2O (R03610, EC 1.14.15.18). Catalysed by calcidiol 1-monooxygenase (25-hydroxyvitamin D3 1alpha-hydroxylase): CYP27B1 (105816771).

[Reaction sequence 88]
1. Sphingosine <=> Sphingosine 1-phosphate. Sphingosine + ATP <=> Sphingosine 1-phosphate + ADP (R01926, EC 2.7.1.91). Catalysed by sphingosine kinase: SPHK2 (105809328), SPHK1 (105824708).
2. Sphingosine 1-phosphate <=> Ethanolamine phosphate. Sphingosine 1-phosphate <=> Ethanolamine phosphate + Hexadecenal (R06516, EC 4.1.2.27). Catalysed by sphinganine-1-phosphate aldolase: SGPL1 (105826051).

[Reaction sequence 89]
1. Lactosylceramide <=> Globotriaosylceramide. UDP-D-galactose + Lactosylceramide <=> UDP + Globotriaosylceramide (R05960, EC 2.4.1.228). Catalysed by lactosylceramide 4-alpha-galactosyltransferase: A4GALT (105805185).
2. Globotriaosylceramide <=> Globoside. UDP-N-acetyl-D-galactosamine + Globotriaosylceramide <=> UDP + Globoside (R05962, EC 2.4.1.79). Catalysed by galactosylgalactosylglucosylceramide beta-D-acetylgalactosaminyltransferase: B3GALNT1 (105815284), 105815298.

[Reaction sequence 90]
1. Lactosylceramide <=> Lc3Cer. UDP-N-acetyl-D-glucosamine + Lactosylceramide <=> UDP + Lc3Cer (R05971, EC 2.4.1.206). Catalysed by beta-1,3-N-acetylglucosaminyltransferase 5: B3GNT5 (105807012).
2. Lc3Cer <=> Lc4Cer. UDP-D-galactose + Lc3Cer <=> UDP + Lc4Cer (R06006, EC 2.4.1.86). Catalysed by beta-1,3-galactosyltransferase 5: B3GALT5 (105806868); beta-1,3-galactosyltransferase 1: B3GALT1 (105815567); beta-1,3-galactosyltransferase 2: B3GALT2 (105827123).

[Reaction sequence 91]
1. Starch <=> D-Glucose 1-phosphate. Starch + Orthophosphate <=> Amylose + D-Glucose 1-phosphate (R02111, EC 2.4.1.1). Catalysed by glycogen phosphorylase: PYGB (105818907), PYGL (105825883), PYGM (105827378); glycogen debranching enzyme: AGL (105818734).
2. D-Glucose 1-phosphate <=> D-Glucose 6-phosphate (R08639, EC 5.4.2.2). Catalysed by phosphoglucomutase: PGM1 (105806348).

[Reaction sequence 92]
1. GDP-mannose <=> GDP-4-dehydro-6-deoxy-D-mannose. GDP-mannose <=> GDP-4-dehydro-6-deoxy-D-mannose + H2O (R00888, EC 4.2.1.47). Catalysed by GDPmannose 4,6-dehydratase: GMDS (105816055).
2. GDP-4-dehydro-6-deoxy-D-mannose <=> GDP-L-fucose. GDP-L-fucose + NADP+ <=> GDP-4-dehydro-6-deoxy-D-mannose + NADPH + H+ (R05692, EC 1.1.1.271). Catalysed by GDP-L-fucose synthase: GFUS (105813429).

[Reaction sequence 93]
1. L-Fucose <=> L-Fucose 1-phosphate. ATP + L-Fucose <=> ADP + L-Fucose 1-phosphate (R03161, EC 2.7.1.52). Catalysed by fucokinase: FCSK (105808021).
2. L-Fucose 1-phosphate <=> GDP-L-fucose. GTP + L-Fucose 1-phosphate <=> Diphosphate + GDP-L-fucose (R01951, EC 2.7.7.30). Catalysed by fucose-1-phosphate guanylyltransferase: FPGT (105822635).

[Reaction sequence 94 (genes listed for only part of it)]
1. Cholesterol <=> 7alpha-Hydroxycholesterol. Cholesterol + Oxygen + [Reduced NADPH---hemoprotein reductase] <=> 7alpha-Hydroxycholesterol + [Oxidized NADPH---hemoprotein reductase] + H2O (R01463, EC 1.14.14.23). Catalysed by cholesterol 7alpha-monooxygenase: CYP7A1 (105824071).
2. 7alpha-Hydroxycholesterol <=> 7alpha-Hydroxycholest-4-en-3-one. 7alpha-Hydroxycholesterol + NAD+ <=> 7alpha-Hydroxycholest-4-en-3-one + NADH + H+ (R04263, EC 1.1.1.181). Catalysed by cholest-5-ene-3beta,7alpha-diol 3beta-dehydrogenase: HSD3B7 (105823216).
3. 7alpha-Hydroxycholest-4-en-3-one <=> 4-Cholesten-7alpha,12alpha-diol-3-one. 7alpha-Hydroxycholest-4-en-3-one + [Reduced NADPH---hemoprotein reductase] + Oxygen <=> 4-Cholesten-7alpha,12alpha-diol-3-one + [Oxidized NADPH---hemoprotein reductase] + H2O (R04826, EC 1.14.14.139). Catalysed by sterol 12-alpha-hydroxylase: CYP8B1 (105806025).
4. 4-Cholesten-7alpha,12alpha-diol-3-one <=> 7alpha,12alpha-Dihydroxy-5beta-cholestan-3-one. 7alpha,12alpha-Dihydroxy-5beta-cholestan-3-one + NADP+ <=> 4-Cholesten-7alpha,12alpha-diol-3-one + NADPH + H+ (R04823, EC 1.3.1.3). Catalysed by 3-oxo-5-beta-steroid 4-dehydrogenase: AKR1D1 (105809000).
5. 7alpha,12alpha-Dihydroxy-5beta-cholestan-3-one <=> 3alpha,7alpha,12alpha-Trihydroxy-5beta-cholestane. Reaction R04824 or R04825. No gene is listed for this step.
6. 3alpha,7alpha,12alpha-Trihydroxy-5beta-cholestane <=> 3alpha,7alpha,12alpha,26-Tetrahydroxy-5beta-cholestane. 3alpha,7alpha,12alpha-Trihydroxy-5beta-cholestane + Oxygen + 2 H+ + 2 Reduced adrenal ferredoxin <=> 3alpha,7alpha,12alpha,26-Tetrahydroxy-5beta-cholestane + H2O + 2 Oxidized adrenal ferredoxin (R04807, EC 1.14.15.15). Catalysed by cholestanetriol 26-monooxygenase: CYP27A1 (105808833).
7. 3alpha,7alpha,12alpha,26-Tetrahydroxy-5beta-cholestane <=> 3alpha,7alpha,12alpha-Trihydroxy-5beta-cholestan-26-al (R08759, EC 1.14.15.15). Catalysed by cholestanetriol 26-monooxygenase: CYP27A1.
8. 3alpha,7alpha,12alpha-Trihydroxy-5beta-cholestan-26-al <=> 3alpha,7alpha,12alpha-Trihydroxy-5beta-cholestanoate. 3alpha,7alpha,12alpha-Trihydroxy-5beta-cholestan-26-al + Oxygen + 2 H+ + 2 Reduced adrenal ferredoxin <=> 3alpha,7alpha,12alpha-Trihydroxy-5beta-cholestanoate + H2O + 2 Oxidized adrenal ferredoxin (R08761, EC 1.14.15.15). Catalysed by cholestanetriol 26-monooxygenase: CYP27A1.
9. 3alpha,7alpha,12alpha-Trihydroxy-5beta-cholestanoate <=> (25R)-3alpha,7alpha,12alpha-Trihydroxy-5beta-cholestan-26-oyl-CoA. 3alpha,7alpha,12alpha-Trihydroxy-5beta-cholestanoate + ATP + CoA <=> (25R)-3alpha,7alpha,12alpha-Trihydroxy-5beta-cholestan-26-oyl-CoA + AMP + Diphosphate (R08733, EC 6.2.1.7). Catalysed by solute carrier family 27 (fatty acid transporter), member 5: SLC27A5.
10. (25R)-3alpha,7alpha,12alpha-Trihydroxy-5beta-cholestan-26-oyl-CoA <=> (25S)-3alpha,7alpha,12alpha-Trihydroxy-5beta-cholestan-26-oyl-CoA (R08734, EC 5.1.99.4). Catalysed by alpha-methylacyl-CoA racemase: AMACR (105807213).
11. (25S)-3alpha,7alpha,12alpha-Trihydroxy-5beta-cholestan-26-oyl-CoA <=> (24E)-3alpha,7alpha,12alpha-Trihydroxy-5beta-cholest-24-enoyl-CoA. Reaction R08735 (ACOX2), as in step 1 of reaction sequence 20.
12. (24E)-3alpha,7alpha,12alpha-Trihydroxy-5beta-cholest-24-enoyl-CoA <=> (24R,25R)-3alpha,7alpha,12alpha,24-Tetrahydroxy-5beta-cholestanoyl-CoA. Reaction R04813 (HSD17B4), as in step 2 of reaction sequence 20.
13. (24R,25R)-3alpha,7alpha,12alpha,24-Tetrahydroxy-5beta-cholestanoyl-CoA <=> 3alpha,7alpha,12alpha-Trihydroxy-5beta-24-oxocholestanoyl-CoA. Reaction R04812 (HSD17B4), as in step 3 of reaction sequence 20.
14. 3alpha,7alpha,12alpha-Trihydroxy-5beta-24-oxocholestanoyl-CoA <=> Choloyl-CoA. Reaction R03719 (SCP2), as in step 4 of reaction sequence 20.
15. Choloyl-CoA <=> Cholic acid. Choloyl-CoA + H2O <=> Cholic acid + CoA (R07296, EC 3.1.2.27). Catalysed by bile acid-CoA:amino acid N-acyltransferase: BAAT, 105805407; acyl-CoA thioesterase 8: ACOT8 (105807181).
16. From the product of step 2: 7alpha-Hydroxycholest-4-en-3-one <=> 7alpha-Hydroxy-5beta-cholestan-3-one. 7alpha-Hydroxy-5beta-cholestan-3-one + NADP+ <=> 7alpha-Hydroxycholest-4-en-3-one + NADPH + H+ (R04817, EC 1.3.1.3). Catalysed by 3-oxo-5-beta-steroid 4-dehydrogenase: AKR1D1.
17. 7alpha-Hydroxy-5beta-cholestan-3-one <=> 3alpha,7alpha-Dihydroxy-5beta-cholestane. Reaction R04818 or R04819. No gene is listed for this step.
18. 3alpha,7alpha-Dihydroxy-5beta-cholestane <=> 3alpha,7alpha,26-Trihydroxy-5beta-cholestane. 3alpha,7alpha-Dihydroxy-5beta-cholestane + Oxygen + 2 H+ + 2 Reduced adrenal ferredoxin <=> 3alpha,7alpha,26-Trihydroxy-5beta-cholestane + H2O + 2 Oxidized adrenal ferredoxin (R04806, EC 1.14.15.15). Catalysed by cholestanetriol 26-monooxygenase: CYP27A1.
19. 3alpha,7alpha,26-Trihydroxy-5beta-cholestane <=> 3alpha,7alpha-Dihydroxy-5beta-cholestan-26-al (R08758, EC 1.14.15.15). Catalysed by cholestanetriol 26-monooxygenase: CYP27A1.
20. 3alpha,7alpha-Dihydroxy-5beta-cholestan-26-al <=> 3alpha,7alpha-Dihydroxy-5beta-cholestanate. 3alpha,7alpha-Dihydroxy-5beta-cholestan-26-al + Oxygen + 2 H+ + 2 Reduced adrenal ferredoxin <=> 3alpha,7alpha-Dihydroxy-5beta-cholestanate + H2O + 2 Oxidized adrenal ferredoxin (R08760, EC 1.14.15.15). Catalysed by cholestanetriol 26-monooxygenase: CYP27A1.
21. 3alpha,7alpha-Dihydroxy-5beta-cholestanate <=> (25R)-3alpha,7alpha-Dihydroxy-5beta-cholestanoyl-CoA. 3alpha,7alpha-Dihydroxy-5beta-cholestanate + ATP + CoA <=> (25R)-3alpha,7alpha-Dihydroxy-5beta-cholestanoyl-CoA + AMP + Diphosphate (R08738, EC 6.2.1.7). Catalysed by solute carrier family 27 (fatty acid transporter), member 5: SLC27A5.
22. (25R)-3alpha,7alpha-Dihydroxy-5beta-cholestanoyl-CoA <=> (25S)-3alpha,7alpha-Dihydroxy-5beta-cholestanoyl-CoA (R08739, EC 5.1.99.4). Catalysed by alpha-methylacyl-CoA racemase: AMACR.
23. (25S)-3alpha,7alpha-Dihydroxy-5beta-cholestanoyl-CoA <=> (24E)-3alpha,7alpha-Dihydroxy-5beta-cholest-24-enoyl-CoA. Reaction R08740 (ACOX2), as in step 5 of reaction sequence 20.
24. (24E)-3alpha,7alpha-Dihydroxy-5beta-cholest-24-enoyl-CoA <=> (24R,25R)-3alpha,7alpha,24-Trihydroxy-5beta-cholestanoyl-CoA. Reaction R04809 (HSD17B4), as in step 6 of reaction sequence 20.
25. (24R,25R)-3alpha,7alpha,24-Trihydroxy-5beta-cholestanoyl-CoA <=> 3alpha,7alpha-Dihydroxy-5beta-24-oxocholestanoyl-CoA. Reaction R04810 (HSD17B4), as in step 7 of reaction sequence 20.
26. 3alpha,7alpha-Dihydroxy-5beta-24-oxocholestanoyl-CoA <=> Chenodeoxycholoyl-CoA. Reaction R04811 (SCP2), as in step 8 of reaction sequence 20.
27. Chenodeoxycholoyl-CoA <=> Chenodeoxycholate. Chenodeoxycholate + CoA <=> Chenodeoxycholoyl-CoA + H2O (R03974, EC 3.1.2.27). Catalysed by bile acid-CoA:amino acid N-acyltransferase: BAAT, 105805407; acyl-CoA thioesterase 8: ACOT8.

[Reaction sequence 95 (genes listed for only part of it)]
1. trans,trans-Farnesyl diphosphate <=> Presqualene diphosphate. 2 trans,trans-Farnesyl diphosphate <=> Diphosphate + Presqualene diphosphate (R00702, EC 2.5.1.21). Catalysed by farnesyl-diphosphate farnesyltransferase: FDFT1 (105811638).
2. Presqualene diphosphate <=> Squalene. Presqualene diphosphate + NADPH + H+ <=> Diphosphate + Squalene + NADP+ (R02872, EC 2.5.1.21). Catalysed by farnesyl-diphosphate farnesyltransferase: FDFT1.
3. Squalene <=> (S)-2,3-Epoxysqualene. Squalene + Oxygen + [Reduced NADPH---hemoprotein reductase] <=> (S)-2,3-Epoxysqualene + [Oxidized NADPH---hemoprotein reductase] + H2O (R02874, EC 1.14.14.17). Catalysed by squalene monooxygenase: SQLE (105823589).
4. (S)-2,3-Epoxysqualene <=> Lanosterol (R03199, EC 5.4.99.7). Catalysed by lanosterol synthase: LSS (105817078).
5. Lanosterol <=> 4,4-Dimethyl-5alpha-cholesta-8,14,24-trien-3beta-ol. Lanosterol + 3 [Reduced NADPH---hemoprotein reductase] + 3 Oxygen <=> 4,4-Dimethyl-5alpha-cholesta-8,14,24-trien-3beta-ol + Formate + 3 [Oxidized NADPH---hemoprotein reductase] + 4 H2O (R05640, EC 1.14.14.154). Catalysed by sterol 14alpha-demethylase: CYP51A1 (105820124).
6. 4,4-Dimethyl-5alpha-cholesta-8,14,24-trien-3beta-ol <=> 14-Demethyllanosterol. 14-Demethyllanosterol + NADP+ <=> 4,4-Dimethyl-5alpha-cholesta-8,14,24-trien-3beta-ol + NADPH + H+ (R05639, EC 1.3.1.70). Catalysed by Delta14-sterol reductase: TM7SF2 (105827342); Delta14-sterol reductase (lamin-B receptor): LBR (105810144).
7. 14-Demethyllanosterol <=> 4alpha-Methylzymosterol-4-carboxylate. Reaction R07509. No gene is listed for this step.
8. 4alpha-Methylzymosterol-4-carboxylate <=> 3-Keto-4-methylzymosterol. 4alpha-Methylzymosterol-4-carboxylate + NADP+ <=> 3-Keto-4-methylzymosterol + NADPH + H+ + CO2 (R07494, EC 1.1.1.170). Catalysed by sterol-4alpha-carboxylate 3-dehydrogenase (decarboxylating): NSDHL (105822899).
9. 3-Keto-4-methylzymosterol <=> 4alpha-Methylzymosterol. 3-Keto-4-methylzymosterol + NADPH + H+ <=> 4alpha-Methylzymosterol + NADP+ (R07495, EC 1.1.1.270). Catalysed by 17beta-estradiol 17-dehydrogenase / 3beta-hydroxysteroid 3-dehydrogenase: HSD17B7 (105806403).
10. 4alpha-Methylzymosterol <=> 4alpha-Carboxy-5alpha-cholesta-8,24-dien-3beta-ol. Reaction R12403. No gene is listed for this step.
11. 4alpha-Carboxy-5alpha-cholesta-8,24-dien-3beta-ol <=> Zymosterone. 4alpha-Carboxy-5alpha-cholesta-8,24-dien-3beta-ol + NADP+ <=> Zymosterone + NADPH + H+ + CO2 (R12404, EC 1.1.1.170). Catalysed by sterol-4alpha-carboxylate 3-dehydrogenase (decarboxylating): NSDHL.
12. Zymosterone <=> Zymosterol. Zymosterone + NADPH + H+ <=> Zymosterol + NADP+ (R12405, EC 1.1.1.270). Catalysed by 17beta-estradiol 17-dehydrogenase / 3beta-hydroxysteroid 3-dehydrogenase: HSD17B7.
13. Zymosterol <=> 5alpha-Cholest-8-en-3beta-ol. Zymosterol + NADPH + H+ <=> 5alpha-Cholest-8-en-3beta-ol + NADP+ (R07498, EC 1.3.1.72). Catalysed by Delta24-sterol reductase: DHCR24 (105806346).
14. 5alpha-Cholest-8-en-3beta-ol <=> Lathosterol. Lathosterol <=> 5alpha-Cholest-8-en-3beta-ol (R03353, EC 5.3.3.5). Catalysed by cholestenol Delta-isomerase: EBP (105816787).
15. Lathosterol <=> 7-Dehydrocholesterol. Lathosterol + 2 Ferrocytochrome b5 + Oxygen + 2 H+ <=> 7-Dehydrocholesterol + 2 Ferricytochrome b5 + 2 H2O (R07215, EC 1.14.19.20). Catalysed by Delta7-sterol 5-desaturase: SC5D (105810866).
16. 7-Dehydrocholesterol <=> Cholesterol. Cholesterol + NAD+ <=> 7-Dehydrocholesterol + NADH + H+ (R01451, EC 1.3.1.21). Catalysed by 7-dehydrocholesterol reductase: DHCR7 (105827418). Alternatively: Cholesterol + NADP+ <=> 7-Dehydrocholesterol + NADPH + H+ (R01456, EC 1.3.1.21). Catalysed by 7-dehydrocholesterol reductase: DHCR7.

[Reaction sequence 96]
1. Acetyl-CoA + Oxaloacetate <=> Citrate. Reaction R00351 (105815339, CS), as in step 1 of reaction sequence 16.
2. Citrate <=> Isocitrate. Reaction R01325 (ACO2, ACO1), as in step 2 of reaction sequence 16. Then: Reaction R01900 (ACO2, ACO1), as in step 2 of reaction sequence 16. Alternatively: Reaction R01324 (ACO2, ACO1), as in step 2 of reaction sequence 16.
3. Isocitrate <=> 2-Oxoglutarate. Reaction R01899 (IDH2, IDH1), as in step 3 of reaction sequence 16. Then: Reaction R00268 (IDH2, IDH1), as in step 3 of reaction sequence 16. Alternatively: Reaction R00267 (IDH2, IDH1), as in step 3 of reaction sequence 16. Alternatively: Reaction R00709 (IDH3A, IDH3G, IDH3B), as in step 3 of reaction sequence 16.
4. 2-Oxoglutarate + Enzyme N6-(lipoyl)lysine => [Dihydrolipoyllysine-residue succinyltransferase] S-succinyldihydrolipoyllysine. 2-Oxoglutarate + Thiamin diphosphate <=> 3-Carboxy-1-hydroxypropyl-ThPP + CO2 (R00621, EC 1.2.4.2). Catalysed by 2-oxoglutarate dehydrogenase E1 component: OGDH (105812482), OGDHL (105825966). Then: 3-Carboxy-1-hydroxypropyl-ThPP + Enzyme N6-(lipoyl)lysine <=> [Dihydrolipoyllysine-residue succinyltransferase] S-succinyldihydrolipoyllysine + Thiamin diphosphate (R03316, EC 1.2.4.2). Catalysed by 2-oxoglutarate dehydrogenase E1 component: OGDH, OGDHL. Alternatively: 2-Oxoglutarate + Enzyme N6-(lipoyl)lysine <=> [Dihydrolipoyllysine-residue succinyltransferase] S-succinyldihydrolipoyllysine + CO2 (R01700, EC 1.2.4.2). Catalysed by 2-oxoglutarate dehydrogenase E1 component: OGDH, OGDHL.
5. [Dihydrolipoyllysine-residue succinyltransferase] S-succinyldihydrolipoyllysine => Succinyl-CoA + Enzyme N6-(dihydrolipoyl)lysine. Succinyl-CoA + Enzyme N6-(dihydrolipoyl)lysine <=> CoA + [Dihydrolipoyllysine-residue succinyltransferase] S-succinyldihydrolipoyllysine (R02570, EC 2.3.1.61). Catalysed by 2-oxoglutarate dehydrogenase E2 component (dihydrolipoamide succinyltransferase): DLST.
6. Enzyme N6-(dihydrolipoyl)lysine <=> Enzyme N6-(lipoyl)lysine. Reaction R07618 (DLD), as in step 7 of reaction sequence 9.
7. Succinyl-CoA <=> Succinate. GTP + Succinate + CoA <=> GDP + Orthophosphate + Succinyl-CoA (R00432, EC 6.2.1.4). Catalysed by succinyl-CoA synthetase alpha subunit: SUCLG1 (105810292); succinyl-CoA synthetase beta subunit: SUCLA2 (105813727), SUCLG2 (105815822). Alternatively: ITP + Succinate + CoA <=> IDP + Orthophosphate + Succinyl-CoA (R00727, EC 6.2.1.4). Catalysed by succinyl-CoA synthetase alpha subunit: SUCLG1; succinyl-CoA synthetase beta subunit: SUCLA2, SUCLG2.
8. Succinate <=> Fumarate. Quinone + Succinate <=> Hydroquinone + Fumarate (R02164, EC 1.3.5.1). Catalysed by succinate dehydrogenase (ubiquinone) flavoprotein subunit: SDHA (105823056); succinate dehydrogenase (ubiquinone) iron-sulfur subunit: SDHB (105824864); succinate dehydrogenase (ubiquinone) membrane anchor subunit: SDHD (105822197), 105827532.
9. Fumarate <=> (S)-Malate. (S)-Malate <=> Fumarate + H2O (R01082, EC 4.2.1.2). Catalysed by fumarate hydratase, class II: FH (105810405).
10. (S)-Malate <=> Oxaloacetate. (S)-Malate + NAD+ <=> Oxaloacetate + NADH + H+ (R00342, EC 1.1.1.37). Catalysed by malate dehydrogenase: MDH1 (105806137); malate dehydrogenase: MDH2 (105807027).

[Reaction sequence 97 (genes listed for only part of it)]
1. D-Ribulose 1,5-bisphosphate <=> 2-Phosphoglycolate + 3-Phospho-D-glycerate. Reaction R03140. No gene is listed for this step.

The pathway described above: Metabolic pathways - Propithecus coquereli (Coquerel's sifaka)
KEGG pathway pcoq01100
